De Novo Triacylglycerol Biosynthesis TG(i-22:0/10:0/a-25:0) (PW166725)

Organism: Bos taurus
Category: Metabolic
Propagated by homology from PW042500

Summary:
A triglyceride (TG, triacylglycerol, TAG, or triacylglyceride) is an ester derived from glycerol and three fatty acids. Triglycerides are the main constituents of body fat in humans and other animals, as well as vegetable fat. They are also present in the blood to enable the bidirectional transference of adipose fat and blood glucose from the liver, and are a major component of human skin oils. (Wikipedia) De novo biosynthesis of triglycerides is also known as the phosphatidic acid pathway, and it is mainly associated with the liver and adipose tissue. All membrane-localized enzymes are coloured dark green in the image. First, dihydroxyacetone phosphate (or glycerone phosphate) from glycolysis is used by the cytosolic enzyme glycerol-3-phosphate dehydrogenase [NAD(+)] to synthesize sn-glycerol 3-phosphate. Second, the mitochondrial outer membrane enzyme glycerol-3-phosphate acyltransferase esterifies an acyl-group to the sn-1 position of sn-glycerol 3-phosphate to form 1-acyl-sn-glycerol 3-phosphate (lysophosphatidic acid or LPA). The next three steps are localized to the endoplasmic reticulum membrane. The enzyme 1-acyl-sn-glycerol-3-phosphate acyltransferase converts LPA into phosphatidic acid (1,2-diacyl-sn-glycerol 3-phosphate) by esterifying an acyl-group to the sn-2 position of the glycerol backbone. Next, magnesium-dependent phosphatidate phosphatase catalyzes the conversion of phosphatidic acid into diacylglycerol. Last, the enzyme diacylglycerol O-acyltransferase synthesizes triacylglycerol from diacylglycerol and a fatty acyl-CoA.

Proteins:
Glycerol-3-phosphate dehydrogenase [NAD(+)], cytoplasmic (GPD1, Q5EA88)

Metabolites:
Anteisopentacosanoyl-CoA; Coenzyme A; Decanoyl-CoA; DG(i-22:0/10:0/0:0); Dihydroxyacetone phosphate; Glycerol 3-phosphate; Hydrogen Ion; Isodocosanoyl-CoA; LysoPA(i-22:0/0:0); NAD; NADH; PA(i-22:0/10:0); Phosphate; TG(i-22:0/10:0/a-25:0); Water

Reactions among these elements:
1. Dihydroxyacetone phosphate + NADH => Glycerol 3-phosphate + NAD; catalyst: Glycerol-3-phosphate dehydrogenase [NAD(+)], cytoplasmic (GPD1)
2. Isodocosanoyl-CoA + Glycerol 3-phosphate => Coenzyme A + LysoPA(i-22:0/0:0); catalyst: Glycerol-3-phosphate acyltransferase (GNPAT)
3. LysoPA(i-22:0/0:0) + Decanoyl-CoA => Coenzyme A + PA(i-22:0/10:0); catalyst: 1-Acyl-sn-glycerol-3-phosphate acyltransferase
4. PA(i-22:0/10:0) + Water => DG(i-22:0/10:0/0:0) + Phosphate; catalyst: Phosphatidate phosphatase
5. DG(i-22:0/10:0/0:0) + Anteisopentacosanoyl-CoA => TG(i-22:0/10:0/a-25:0) + Coenzyme A; catalyst: Diacylglycerol O-acyltransferase